One subsystem of AGORA2 Mycobacterium avium subsp avium ATCC 25291, a genome-scale metabolic model of Mycobacterium avium subsp avium ATCC 25291, version 2.01: 19 reactions and 22 genes.
Reactions are grouped by the subsystem they have in other AGORA2 strains.

1. 5-dehydro-D-gluconate reductase, EC 1.1.1.69
   5-Dehydro-D-gluconate + H+ + NADPH <=> D-gluconate + NADP+  (cytoplasm)
   Genes: g.2261.peg.2197

2. gluconokinase, EC 2.7.1.12
   ATP + D-gluconate => 6-Phospho-D-gluconate + ADP + H+  (cytoplasm)
   Genes: g.2261.peg.1474 or g.2261.peg.1474

3. Phosphogluconate Dehydrogenase, EC 1.1.1.351, 1.1.1.44
   6-Phospho-D-gluconate + NADP+ => CO2 + NADPH + D-ribulose 5-phosphate(2-)  (cytoplasm)
   Genes: 553481.3.peg.1083 or 553481.3.peg.2322

4. Ribulose 5-Phosphate 3-Epimerase, EC 5.1.3.1
   D-ribulose 5-phosphate(2-) <=> D-xylulose 5-phosphate(2-)  (cytoplasm)
   Genes: g.2261.peg.1016 or g.2261.peg.4319 or g.2261.peg.3669

5. Transketolase, EC 2.2.1.1
   alpha-D-Ribose 5-phosphate + D-xylulose 5-phosphate(2-) <=> Glyceraldehyde 3-phosphate + Sedoheptulose 7-phosphate  (cytoplasm)
   Genes: 553481.3.peg.2740

6. 2-Deoxy-D-ribose-5-phosphate acetaldehyde-lyase, EC 4.1.2.4
   2-deoxy-D-ribose 5-phosphate(2-) <=> Acetaldehyde + Glyceraldehyde 3-phosphate  (cytoplasm)
   Genes: g.2261.peg.3967

7. Transaldolase, EC 2.2.1.2
   Glyceraldehyde 3-phosphate + Sedoheptulose 7-phosphate <=> D-Erythrose 4-phosphate + D-Fructose 6-phosphate  (cytoplasm)
   Genes: 553481.3.peg.2741

8. Sedoheptulose 1,7-bisphosphate D-glyceraldehyde-3-phosphate-lyase, EC 4.1.2.13
   Sedoheptulose 1,7-bisphosphate <=> Dihydroxyacetone phosphate + D-Erythrose 4-phosphate  (cytoplasm)
   Genes: g.2261.peg.3951

9. Transketolase, EC 2.2.1.1
   D-Erythrose 4-phosphate + D-xylulose 5-phosphate(2-) <=> D-Fructose 6-phosphate + Glyceraldehyde 3-phosphate  (cytoplasm)
   Genes: 553481.3.peg.2740

10. ATPSedoheptulose 7-phosphate 1-phosphotransferase, EC 2.7.1.11
   ATP + Sedoheptulose 7-phosphate => ADP + H+ + Sedoheptulose 1,7-bisphosphate  (cytoplasm)
   Genes: g.2261.peg.2973

11. D-Xylulose 5-phosphate D-glyceraldehyde-3-phosphate-lyase, EC 4.1.2.22
   phosphate + D-xylulose 5-phosphate(2-) => Acetyl phosphate + Glyceraldehyde 3-phosphate + H2O  (cytoplasm)
   Genes: g.2261.peg.1364

12. Ribose-5-Phosphate Isomerase, EC 5.3.1.6
   alpha-D-Ribose 5-phosphate <=> D-ribulose 5-phosphate(2-)  (cytoplasm)
   Genes: 553481.3.peg.1486

13. phosphogluconate dehydrogenase, NAD-dependent
   6-Phospho-D-gluconate + NAD+ => CO2 + NADH + D-ribulose 5-phosphate(2-)  (cytoplasm)
   Genes: g.2261.peg.1769 or g.2261.peg.716

14. Deoxyribokinase, EC 2.7.1.15
   ATP + 2-deoxy-D-ribose => 2-deoxy-D-ribose 5-phosphate(2-) + ADP + H+  (cytoplasm)
   Genes: g.2261.peg.2436 or g.2261.peg.455

15. beta-D-Glucose-6-phosphateNADP+ 1-oxoreductase, EC 1.1.1.49
   beta-D-glucose 6-phosphate + NADP+ <=> 6-phospho-D-glucono-1,5-lactone + H+ + NADPH  (cytoplasm)
   Genes: 553481.3.peg.1082 or 553481.3.peg.2742

16. Glucose 6-Phosphate Dehydrogenase, EC 1.1.1.363, 1.1.1.49
   D-Glucose 6-phosphate + NADP+ <=> 6-phospho-D-glucono-1,5-lactone + H+ + NADPH  (cytoplasm)
   Genes: 553481.3.peg.1082 or 553481.3.peg.2742

17. 6-Phosphogluconolactonase, EC 3.1.1.31
   6-phospho-D-glucono-1,5-lactone + H2O => 6-Phospho-D-gluconate + H+  (cytoplasm)
   Genes: 553481.3.peg.2744

18. Ribokinase, EC 2.7.1.15
   ATP + D-ribose => ADP + H+ + alpha-D-Ribose 5-phosphate  (cytoplasm)
   Genes: g.2261.peg.2436 or g.2261.peg.455

19. Phosphoribosylpyrophosphate Synthetase, EC 2.7.6.1
   ATP + alpha-D-Ribose 5-phosphate <=> AMP + H+ + 5-Phospho-alpha-D-ribose 1-diphosphate  (cytoplasm)
   Genes: g.2261.peg.4425

Subsystem: Pentose phosphate pathway